One subsystem of SRR9205971.asm1 (Gibbons-Lab/2021_microbiome_course_data), a genome-scale metabolic model of an organism or community that the file does not name: 5 reactions and 2 genes.
The model file names no subsystems; reactions are grouped by the subsystem or pathway that their identifiers have in BiGG, VMH, KEGG or MetaCyc, so a group may be only a fragment of its pathway.

1. Adenylate kinase (d form)
   DAMP + DATP <=> 2 DADP  (cytosol)
   Genes: k141_29_9

2. 3'-Phospho-5'-adenylyl sulfate 3'-phosphohydrolase, EC 3.1.3.7
   H2O + 3'-Phosphoadenylyl sulfate => Adenosine 5'-phosphosulfate + Phosphate  (cytosol)
   Genes: k141_12_34

3. Adenylate kinase
   CMP + CTP <=> 2 CDP  (cytosol)
   Genes: k141_29_9

4. Adenylate kinase
   CTP + DCMP <=> CDP + DCDP  (cytosol)
   Genes: k141_29_9

5. Sulfate adenylyltransferase, EC 2.7.7.4
   ATP + H+ + Sulfate => Adenosine 5'-phosphosulfate + Diphosphate  (cytosol)

Subsystem: Nucleotides